Terpenoid backbone biosynthesis in [Clostridium] saccharolyticum 2 (metagenomic species pangenome msp_0308)
Subsystem of Gut microbiome atlas model msp_0308, a genome-scale metabolic model of [Clostridium] saccharolyticum 2 (metagenomic species pangenome msp_0308). It holds 16 reactions.
The model file names no subsystems; reactions are grouped by the subsystem or pathway that their identifiers have in BiGG, VMH, KEGG or MetaCyc, so a group may be only a fragment of its pathway.

1. (R)-Mevalonate:NAD+ oxidoreductase (CoA-acetylating), EC 1.1.1.88
   2 NAD + CoA + Mevalonic acid <=> 2 NADH + 2 H+ + HMG-CoA  (cytosol)

2. ATP:(R)-5-phosphomevalonate phosphotransferase, EC 2.7.4.2
   ATP + 5-phosphomevalonate <=> ADP + 5-diphosphomevalonate  (cytosol)

3. ATP:(R)-5-diphosphomevalonate carboxy-lyase (dehydrating), EC 4.1.1.33
   ATP + 5-diphosphomevalonate => ADP + Phosphate + CO2 + Isopentenyldiphosphate  (cytosol)

4. Isopentenyl-diphosphate delta3-delta2-isomerase, EC 5.3.3.2
   Isopentenyldiphosphate <=> DMAPP  (cytosol)

5. Dimethylallyl-diphosphate:isopentenyl-diphosphate, EC 2.5.1.1, 2.5.1.10, 2.5.1.29
   Isopentenyldiphosphate + DMAPP => PPi + Geranyldiphosphate  (cytosol)

6. Geranyl-diphosphate:isopentenyl-diphosphate geranyltrans-transferase, EC 2.5.1.1, 2.5.1.10, 2.5.1.29
   Isopentenyldiphosphate + Geranyldiphosphate => PPi + Farnesyldiphosphate  (cytosol)

7. trans,trans-Farnesyl-diphosphate:isopentenyl-diphosphate, EC 2.5.1.29
   Isopentenyldiphosphate + Farnesyldiphosphate => PPi + Geranylgeranyl diphosphate  (cytosol)

8. decaprenyl synthase, EC 2.5.1.91
   7 Isopentenyldiphosphate + Farnesyldiphosphate => 7 PPi + all trans Decaprenyl diphosphate  (cytosol)

9. di-trans,poly-cis-Decaprenyl-diphosphate:isopentenyl-diphosphate, EC 2.5.1.31
   7 Isopentenyldiphosphate + trans,trans,cis-Geranylgeranyl diphosphate => 7 PPi + Bactoprenyl diphosphate  (cytosol)

10. CTP: 2-C-Methyl-D-erythritol 4-phosphate cytidylyltransferase, EC 2.7.7.60
   CTP + 2-C-methyl-D-erythritol4-phosphate <=> PPi + 4--cytidine5-diphospho-2-C-methyl-D-erythritol  (cytosol)

11. ATP: 4-(Cytidine 5'-diphospho)-2-C-methyl-D-erythritol, EC 2.7.1.148
   ATP + 4--cytidine5-diphospho-2-C-methyl-D-erythritol <=> ADP + 2-phospho-4--cytidine5-diphospho-2-C-methyl-D-erythritol  (cytosol)

12. 2-Phospho-4-(cytidine 5'-diphospho)-2-C-methyl-D-erythritol, EC 4.6.1.12
   CMP + 2-C-methyl-D-erythritol2-4-cyclodiphosphate => 2-phospho-4--cytidine5-diphospho-2-C-methyl-D-erythritol  (cytosol)

13. 1-Deoxy-D-xylulose-5-phosphate isomeroreductase, EC 1.1.1.267
   NADP + 2-C-methyl-D-erythritol4-phosphate <=> NADPH + H+ + 1-deoxy-D-xylulose5-phosphate  (cytosol)

14. (E)-4-hydroxy-3-methylbut-2-en-1-yl-diphosphate:oxidized ferredoxinoxidoreductase (hydrating), EC 1.17.7.1
   2-C-methyl-D-erythritol2-4-cyclodiphosphate + 2 Reducedferredoxin <=> H2O + 1-Hydroxy-2-methyl-2-butenyl 4-diphosphate + 2 Oxidizedferredoxin  (cytosol)

15. isopentenyl-diphosphate:NAD(P)+ oxidoreductase, EC 1.17.1.2
   NADPH + H+ + 1-Hydroxy-2-methyl-2-butenyl 4-diphosphate => H2O + NADP + Isopentenyldiphosphate  (cytosol)

16. 1-hydroxy-2-methyl-2-(E)-butenyl 4-diphosphate reductase (dmpp), EC 1.17.1.2
   NADH + H+ + 1-Hydroxy-2-methyl-2-butenyl 4-diphosphate => H2O + NAD + DMAPP  (cytosol)